411484.0 (lanl/friendlyNets): Pyrimidine metabolism
Organism: Clostridium sp. SS2/1
60 reactions and 34 genes.
The model file names no subsystems; reactions are grouped by the subsystem or pathway that their identifiers have in BiGG, VMH, KEGG or MetaCyc, so a group may be only a fragment of its pathway.

- ATP + CMP + H+ ⇌ ADP + CDP in the cytosol. ATP:CMP phosphotransferase (EC 2.7.4.14, 2.7.4.25), encoded by WP_268060821.1.
- CDP + trdrd → H2O + dCDP + trdox in the cytosol. 2'-Deoxycytidine diphosphate:oxidized-thioredoxin 2'-oxidoreductase (EC 1.17.4.1), encoded by WP_268062341.1 or WP_268062340.1.
- dCMP + ATP + H+ ⇌ dCDP + ADP in the cytosol. ATP:dCMP phosphotransferase (EC 2.7.4.14, 2.7.4.25), encoded by WP_268060821.1.
- dCTP + Cytidine ⇌ CMP + H+ + dCDP in the cytosol. dCTP:cytidine 5'-phosphotransferase (EC 2.7.1.48), encoded by WP_268061868.1 or WP_268061358.1.
- Uridine + dCTP ⇌ H+ + UMP + dCDP in the cytosol. dCTP:uridine 5'-phosphotransferase (EC 2.7.1.48), encoded by WP_268061868.1 or WP_268061358.1.
- dATP + Uridine ⇌ dADP + H+ + UMP in the cytosol. dATP:uridine 5'-phosphotransferase (EC 2.7.1.48), encoded by WP_268061868.1 or WP_268061358.1.
- H2O + UMP → Phosphate + Uridine in the cytosol. Uridine 5'-monophosphate phosphohydrolase (EC 3.1.3.5), encoded by WP_268061790.1 or WP_268061500.1 or WP_268059544.1 or WP_268062445.1.
- Uridine + TTP → H+ + UMP + dTDP in the cytosol. dTTP:uridine 5'-phosphotransferase (EC 2.7.1.48), encoded by WP_268061868.1 or WP_268061358.1.
- dGTP + Uridine ⇌ H+ + UMP + dGDP in the cytosol. dGTP:uridine 5'-phosphotransferase (EC 2.7.1.48), encoded by WP_268061868.1 or WP_268061358.1.
- ATP + H+ + UMP ⇌ ADP + UDP in the cytosol. ATP:UMP phosphotransferase (EC 2.7.4.14, 2.7.4.22, 2.7.4.4), encoded by WP_268060680.1.
- Uridine + dUTP ⇌ H+ + UMP + dUDP in the cytosol. dUTP:uridine 5'-phosphotransferase (EC 2.7.1.48), encoded by WP_268061868.1 or WP_268061358.1.
- ITP + Uridine ⇌ H+ + IDP + UMP in the cytosol. ITP:uridine 5'-phosphotransferase (EC 2.7.1.48), encoded by WP_268061868.1.
- ITP + Cytidine ⇌ IDP + CMP + H+ in the cytosol. ITP:cytidine 5'-phosphotransferase (EC 2.7.1.48), encoded by WP_268061868.1.
- dUTP + Cytidine ⇌ dUDP + CMP + H+ in the cytosol. dUTP:cytidine 5'-phosphotransferase (EC 2.7.1.48), encoded by WP_268061868.1 or WP_268061358.1.
- ATP + H+ + dUMP ⇌ ADP + dUDP in the cytosol. ATP:dUMP phosphotransferase (EC 2.7.4.4, 2.7.4.9), encoded by WP_268063062.1.
- dGTP + Cytidine ⇌ CMP + H+ + dGDP in the cytosol. dGTP:cytidine 5'-phosphotransferase (EC 2.7.1.48), encoded by WP_268061868.1 or WP_268061358.1.
- ATP + H+ + dTMP ⇌ ADP + dTDP in the cytosol. ATP:dTMP phosphotransferase (EC 2.7.4.12, 2.7.4.13, 2.7.4.9), encoded by WP_268063062.1.
- ATP + dTDP → ADP + TTP in the cytosol. ATP:dTDP phosphotransferase (EC 2.7.4.6), no gene assigned.
- TTP + Cytidine → CMP + H+ + dTDP in the cytosol. dTTP:cytidine 5'-phosphotransferase (EC 2.7.1.48), encoded by WP_268061868.1 or WP_268061358.1.
- UTP + Uridine → UDP + H+ + UMP in the cytosol. UTP:uridine 5'-phosphotransferase (EC 2.7.1.48), encoded by WP_268061868.1 or WP_268061358.1.
- Phosphate + Uridine ⇌ Uracil + Ribose 1-phosphate in the cytosol. Uridine:phosphate alpha-D-ribosyltransferase (EC 2.4.2.2, 2.4.2.3), encoded by WP_268062745.1.
- Uracil + PRPP → PPi + H+ + UMP in the cytosol. UMP:diphosphate phospho-alpha-D-ribosyltransferase (EC 2.4.2.9), encoded by WP_268062081.1 and WP_268061191.1.
- Phosphate + Deoxyuridine ⇌ Uracil + deoxyribose-1-phosphate in the cytosol. deoxyuridine:orthophosphate 2-deoxy-D-ribosyltransferase (EC 2.4.2.1, 2.4.2.23, 2.4.2.3), encoded by WP_268062745.1 or WP_268062486.1 or WP_268062744.1.
- Thymidine + Phosphate ⇌ Thymine + deoxyribose-1-phosphate in the cytosol. thymidine:phosphate deoxy-alpha-D-ribosyltransferase (EC 2.4.2.2, 2.4.2.4), encoded by WP_268062745.1.
- Phosphate + Cytidine ⇌ Cytosine + Ribose 1-phosphate in the cytosol. Cytidine:orthophosphate alpha-D-ribosyltransferase (EC 2.4.2.2), encoded by WP_268062745.1.
- Cytosine + H2O + H+ → Uracil + NH3 in the cytosol. Cytosine aminohydrolase (EC 3.5.4.1), encoded by WP_268062718.1.
- GTP + Uridine → GDP + H+ + UMP in the cytosol. GTP:uridine 5'-phosphotransferase (EC 2.7.1.48), encoded by WP_268061868.1.
- ATP + Uridine → ADP + H+ + UMP in the cytosol. ATP:uridine 5'-phosphotransferase (EC 2.7.1.48), encoded by WP_268061868.1.
- dATP + Cytidine ⇌ CMP + H+ + dADP in the cytosol. dATP:cytidine 5'-phosphotransferase (EC 2.7.1.48), encoded by WP_268061868.1 or WP_268061358.1.
- NADPH + H+ + trdox ⇌ NADP + trdrd in the cytosol. NADPH:oxidized-thioredoxin oxidoreductase (EC 1.6.4.5, 1.8.1.9), encoded by WP_268059777.1.
- trdrd + CTP → trdox + H2O + dCTP in the cytosol. 2'-Deoxyuridine 5'-triphosphate:oxydized-thioredoxin 2'-oxidoreductase (EC 1.17.4.2), encoded by WP_268061611.1.
- UTP + trdrd → H2O + dUTP + trdox in the cytosol. 2'-Deoxyuridine 5'-triphosphate:oxydized-thioredoxin 2'-oxidoreductase (EC 1.17.4.2), encoded by WP_268061611.1.
- H2O + dUTP → PPi + 2 H+ + dUMP in the cytosol. dUTP nucleotidohydrolase (EC 3.6.1.19, 3.6.1.23), encoded by WP_268062692.1.
- H2O + dUMP → Phosphate + Deoxyuridine in the cytosol. 2'-Deoxyuridine 5'-monophosphate phosphohydrolase (EC 3.1.3.5), encoded by WP_268061790.1 or WP_268061500.1 or WP_268059544.1 or WP_268062445.1.
- Deoxyuridine + ATP → ADP + H+ + dUMP in the cytosol. ATP:deoxyuridine 5'-phosphotransferase (EC 2.7.1.21), encoded by WP_268061182.1.
- 5-10-Methylenetetrahydrofolate + dUMP + FADH2 → FAD + H+ + Tetrahydrofolate + dTMP in the cytosol. 5,10-methylenetetrahydrofolate,NADPH:dUMP C-methyltransferase (EC 2.1.1.148), no gene assigned.
- dTMP + H2O → Phosphate + Thymidine in the cytosol. Thymidylate 5'-phosphohydrolase (EC 3.1.3.35, 3.1.3.5), encoded by WP_268061790.1 or WP_268061500.1 or WP_268059544.1 or WP_268062445.1.
- ATP + Thymidine → ADP + H+ + dTMP in the cytosol. ATP:thymidine 5'-phosphotransferase (EC 2.7.1.21), encoded by WP_268061182.1.
- UDP + trdrd → H2O + dUDP + trdox in the cytosol. 2'-Deoxyuridine 5'-diphosphate:oxidized-thioredoxin 2'-oxidoreductase (EC 1.17.4.1), encoded by WP_268062341.1 or WP_268062340.1.
- ATP + CDP → ADP + CTP in the cytosol. ATP:CDP phosphotransferase (EC 2.7.4.6), no gene assigned.
- H2O + CTP → PPi + CMP + 2 H+ in the cytosol. CTP diphosphohydrolase (diphosphate-forming) (EC 3.6.1.-, 3.6.1.65, 3.6.1.8), encoded by WP_268062769.1.
- H2O + dCMP → Deoxycytidine + Phosphate in the cytosol. 2'-Deoxycytidine 5'-monophosphate phosphohydrolase (EC 3.1.3.-, 3.1.3.5), encoded by WP_268061790.1 or WP_268061500.1 or WP_268059544.1 or WP_268062445.1.
- H2O + H+ + Deoxycytidine → NH3 + Deoxyuridine in the cytosol. Deoxycytidine aminohydrolase (EC 3.5.4.14, 3.5.4.5), encoded by WP_268062129.1.
- H2O + H+ + dCMP → dUMP + NH3 in the cytosol. dCMP aminohydrolase (EC 3.5.4.12), encoded by WP_268061192.1.
- S-Dihydroorotate + H2O ⇌ N-Carbamoyl-L-aspartate + H+ in the cytosol. (S)-Dihydroorotate amidohydrolase (EC 3.5.2.3), encoded by WP_268059421.1.
- H2O + CMP → Phosphate + Cytidine in the cytosol. Cytidine-5'-monophosphate phosphohydrolase (EC 3.1.3.5, 3.1.3.91), encoded by WP_268061790.1 or WP_268061500.1 or WP_268059544.1 or WP_268062445.1.
- GTP + Cytidine → GDP + CMP + H+ in the cytosol. GTP:cytidine 5'-phosphotransferase (EC 2.7.1.-, 2.7.1.48), encoded by WP_268061868.1.
- ATP + Cytidine → ADP + CMP + H+ in the cytosol. ATP:cytidine 5'-phosphotransferase (EC 2.7.1.-, 2.7.1.213, 2.7.1.48), encoded by WP_268061868.1.
- UTP + Cytidine → UDP + CMP + H+ in the cytosol. UTP:cytidine 5'-phosphotransferase (EC 2.7.1.48), encoded by WP_268061868.1.
- H2O + H+ + Cytidine → NH3 + Uridine in the cytosol. Cytidine aminohydrolase (EC 3.5.4.5), encoded by WP_268062129.1.
- 5-Methylcytosine + H2O + H+ → NH3 + Thymine in the cytosol. 5-Methylcytosine aminohydrolase (EC 3.5.4.1), encoded by WP_268062718.1.
- H2O + 2 ATP + L-Glutamine + H2CO3 → 2 ADP + Phosphate + L-Glutamate + 2 H+ + Carbamoylphosphate in the cytosol. hydrogen-carbonate:L-glutamine amido-ligase (ADP-forming, carbamate-phosphorylating) (EC 6.3.5.5), encoded by WP_268059429.1 and WP_268059428.1.
- L-Aspartate + Carbamoylphosphate → Phosphate + H+ + N-Carbamoyl-L-aspartate in the cytosol. Carbamoyl-phosphate:L-aspartate carbamoyltransferase (EC 2.1.3.2), encoded by WP_268059420.1 or WP_268059419.1.
- NAD + S-Dihydroorotate ⇌ NADH + H+ + Orotate in the cytosol. (S)-dihydroorotate:NAD+ oxidoreductase (EC 1.3.1.14, 1.3.3.2), encoded by WP_268059423.1 or WP_268059424.1.
- Orotate + PRPP → PPi + H+ + Orotidylic acid in the cytosol. Orotidine-5'-phosphate:diphosphate phospho-alpha-D-ribosyl-transferase (EC 2.4.2.10), encoded by WP_268059425.1.
- Orotidylic acid + H+ → UMP + CO2 in the cytosol. orotidine-5'-phosphate carboxy-lyase (UMP-forming) (EC 4.1.1.23), encoded by WP_268059422.1.
- ATP + UDP → ADP + UTP in the cytosol. ATP:UDP phosphotransferase (EC 2.7.4.6), no gene assigned.
- H2O + UTP → PPi + 2 H+ + UMP in the cytosol. Uridine triphosphate pyrophosphohydrolase (EC 3.6.1.19, 3.6.1.8), encoded by WP_268062769.1.
- H2O + ATP + L-Glutamine + UTP → ADP + Phosphate + L-Glutamate + CTP + 2 H+ in the cytosol. UTP:L-glutamine amido-ligase (ADP-forming) (EC 6.3.4.2), encoded by WP_268061178.1.
- ATP + NH3 + UTP → ADP + Phosphate + CTP + 2 H+ in the cytosol. UTP:ammonia ligase(ADP-forming) (EC 6.3.4.2), encoded by WP_268061178.1.

Genes: WP_268060821.1, WP_268061868.1, WP_268061358.1, WP_268061790.1, WP_268061500.1, WP_268059544.1, WP_268062445.1, WP_268061611.1, WP_268059422.1, WP_268062718.1, WP_268061192.1, WP_268059425.1, WP_268059421.1, WP_268062769.1, WP_268062745.1, WP_268061182.1, WP_268062081.1, WP_268061191.1, WP_268061178.1, WP_268059420.1, WP_268059419.1, WP_268059429.1, WP_268059428.1, WP_268059423.1, WP_268059424.1, WP_268063062.1, WP_268062129.1, WP_268062341.1, WP_268062340.1, WP_268060680.1, WP_268062486.1, WP_268062744.1, WP_268062692.1, WP_268059777.1